Reactions with no subsystem in Mus musculus
Subsystem of Mus musculus (cnapy-org/metabolic-pathway-maps), a genome-scale metabolic model of Mus musculus. It holds 35 reactions and 24 genes.

- 4-Aminobutanoate [extracellular space] + 2 Sodium [extracellular space] <-> 4-Aminobutanoate [cytosol] + 2 Sodium [cytosol]. ABUTt4 LPAREN 2 RPAREN r, encoded by Slc6a13 or Slc6a1 or Slc6a11 or Slc6a12.
- Creat c [extracellular space] + 2 Sodium [extracellular space] <-> Creat c [cytosol] + 2 Sodium [cytosol]. CREATt4 LPAREN 2 RPAREN r, encoded by Slc6a8 or 6537.
- 4 Ferrocytochrome C [mitochondria] + 8 H+ [mitochondria] + O2 [mitochondria] -> 4 Ferricytochrome c [mitochondria] + 2 H2O [mitochondria] + 4 H+ [cytosol]. Cytochromecoxidase,mitochondrialComplexIV (EC 1.9.3.1), no gene assigned.
- 4 Ferrocytochrome C [mitochondria] + 7.92 H+ [mitochondria] + O2 [mitochondria] -> 4 Ferricytochrome c [mitochondria] + 1.96 H2O [mitochondria] + 4 H+ [cytosol] + 0.02 Superoxide anion [mitochondria]. Cytochrome c oxidase, mitochondrial Complex IV, no gene assigned. Closed in the default model.
- Ferrocytochrome C -> E m + Ferricytochrome c in the mitochondria. CytOxe, no gene assigned.
- E m + O2 -> Superoxide anion in the mitochondria. SOProd, no gene assigned.
- ATP + Dag hs c <-> ADP + H+ + Pa hs c in the nucleus. DAGKn hs, encoded by Dgkz or Dgki.
- Dopamine [extracellular space] + 2 Sodium [extracellular space] <-> Dopamine [cytosol] + 2 Sodium [cytosol]. DOPAt4 LPAREN 2 RPAREN r, encoded by Slc6a2 or Slc6a3.
- Glycine betaine [extracellular space] + 2 Sodium [extracellular space] <-> Glycine betaine [cytosol] + 2 Sodium [cytosol]. GLYBt4 LPAREN 2 RPAREN r, encoded by Slc6a12.
- Chloride [extracellular space] + Glycine [extracellular space] + 2 Sodium [extracellular space] <-> Chloride [cytosol] + Glycine [cytosol] + 2 Sodium [cytosol]. GLYt7 LPAREN 211 RPAREN r, encoded by Slc6a9 or Slc6a9.
- Chloride [extracellular space] + Glycine [extracellular space] + 3 Sodium [extracellular space] <-> Chloride [cytosol] + Glycine [cytosol] + 3 Sodium [cytosol]. GLYt7 LPAREN 311 RPAREN r, encoded by Slc6a5.
- 0.6 L-Alanine + 0.033 AMP + 0.377 L-Arginine + 0.2881 L-Asparagine + 0.359 L-Aspartate + 43.153 ATP + 0.018 Chsterol c + 0.003 Clpn hs c + 0.0551 CMP + 0.145 L-Cysteine + 0.0148 DAMP + 0.0099 DCMP + 0.0099 DGMP + 0.0148 DTMP + 0.322 L-Glutamine + 0.386 L-Glutamate + 0.538 Glycine + 0.0624 GMP + 43.153 H2O + 0.143 L-Histidine + 0.324 L-Isoleucine + 0.564 L-Leucine + 0.57 L-Lysine + 0.138 L-Methionine + 0.01 Pail hs c + 0.069 Pchol hs c + 0.026 Pe hs c + 0.001 Pglyc hs c + 0.219 L-Phenylalanine + 0.313 L-Proline + 0.003 Ps hs c + 0.43 L-Serine + 0.008 Sphmyln hs c + 0.386 L-Threonine + 0.044 L-Tryptophan + 0.182 L-Tyrosine + 0.033 UMP + 0.416 L-Valine -> 43.153 ADP + 43.153 H+ + 43.153 Phosphate in the cytosol. Biomass mm 1 no glygln, no gene assigned.
- Rtotalcoa c + Glycerol 3-phosphate -> Alpa hs c + CoA in the cytosol. GPAM hs, encoded by Gpam.
- Rtotalcoa c + Glycerol 3-phosphate -> Alpa hs c + CoA in the mitochondria. GPAMm hs, encoded by Gpam.
- Carn c + H2O -> Beta-Alanine + L-Histidine in the cytosol. NBAHH ir, encoded by Cndp1.
- 2 Sodium [extracellular space] + Nrpphr c [extracellular space] <-> 2 Sodium [cytosol] + Nrpphr c [cytosol]. NRPPHRt4 LPAREN 2 RPAREN r, encoded by Slc6a2 or Slc6a3.
- H2O + Pchol hs c -> Choline + H+ + Pa hs c in the cytosol. PCHOLP hs, encoded by Pld2.
- Pchol hs c + L-Serine <-> Choline + Ps hs c in the cytosol. PSSA1 hs, encoded by Ptdss1.
- Pe hs c + L-Serine <-> Ethanolamine + Ps hs c in the cytosol. PSSA2 hs, encoded by Ptdss2.
- H2O + Pchol hs c -> Choline + H+ + Pa hs c in the golgi apparatus. PCHOLPg hs, encoded by Pld1.
- GTP + Oxaloacetate -> CO2 + GDP + Phosphoenolpyruvate in the cytosol. PEPCK re (EC 4.1.1.32), encoded by Pck1.
- 3 S-Adenosyl-L-methionine + Pe hs c -> 3 S-Adenosyl-L-homocysteine + 3 H+ + Pchol hs c in the endoplasmic reticulum. PETOHMr hs, encoded by Pemt or Pemt or Pemt.
- H2O + Pchol hs c -> Choline + H+ + Pa hs c in the endoplasmic reticulum. PCHOLPr hs, encoded by Pld1.
- H2O + Pgp hs c -> Pglyc hs c + Phosphate in the cytosol. PGPP hs, no gene assigned.
- Cdpdag hs c + Pglyc hs c -> Clpn hs c + CMP + H+ in the cytosol. CLS hs, encoded by Crls1.
- 2 H+ [cytosol] + Phosphate [cytosol] <-> 2 H+ [mitochondria] + Phosphate [mitochondria]. PIt2m 2, no gene assigned.
- 2 Sodium [extracellular space] + L-Proline [extracellular space] <-> 2 Sodium [cytosol] + L-Proline [cytosol]. PROt4 LPAREN 2 RPAREN r, encoded by Slc6a7.
- H+ + Ps hs c -> CO2 + Pe hs c in the mitochondria. PSDm hs, no gene assigned.
- 3 S-Adenosyl-L-methionine + Pe hs c -> 3 S-Adenosyl-L-homocysteine + 3 H+ + Pchol hs c in the mitochondria. PETOHMm hs, encoded by Pemt or Pemt or Pemt.
- H2O + Pchol hs c -> Choline + H+ + Pa hs c in the mitochondria. PCHOLPm hs, encoded by Pld1.
- 2 Potassium [cytosol] + 2 Sodium [extracellular space] + Srtn c [extracellular space] <-> 2 Potassium [extracellular space] + 2 Sodium [cytosol] + Srtn c [cytosol]. SRTNt6 LPAREN 2 RPAREN r, encoded by Slc6a4.
- 2 Sodium [extracellular space] + Taurine [extracellular space] <-> 2 Sodium [cytosol] + Taurine [cytosol]. TAURt4 LPAREN 2 RPAREN r, encoded by Slc6a6.
- Gullac c + O2 <-> L-Ascorbate + Hydrogen peroxide in the cytosol. R03184 PLUS R00647 (EC 1.1.3.8), no gene assigned.
- L-Threonine [cytosol] <-> L-Threonine [mitochondria]. Thr mt, no gene assigned.
- NAD+ + L-Threonine <-> L-2-Amino-3-oxobutanoate + H+ + NADH in the mitochondria. L-threonine 3-dehydrogenase, mitochondrial (EC 1.1.1.103), no gene assigned.

Genes: Slc6a13, Slc6a1, Slc6a11, Slc6a12, Crls1, Slc6a8, 6537, Dgkz, Dgki, Slc6a2, Slc6a3, Slc6a9, Slc6a5, Gpam, Cndp1, Pld2, Pld1, Pck1, Pemt, Slc6a7, Ptdss1, Ptdss2, Slc6a4, Slc6a6